Pathway: Biosynthesis of secondary metabolites - Halobaculum roseum (part 1 of 2)
KEGG pathway hre01110
Organism: Halobaculum roseum (Prokaryotes > Archaea > Methanobacteriota > Halobaculum)
The steps and any description are KEGG's general ones. This genome's genes are matched to them by orthology.
Class: Pathway map

## Valine/isoleucine biosynthesis, pyruvate => valine / 2-oxobutanoate => isoleucine (module M00019, complete in this genome)
(1) Pyruvate <=> (S)-2-Acetolactate. (S)-2-Acetolactate + CO2 <=> 2 Pyruvate (R00226, EC 2.2.1.6). Catalysed by acetolactate synthase I/II/III large subunit: K6T36_03840, ilvB (K6T36_14825); acetolactate synthase I/III small subunit: ilvN (K6T36_14830).
(2) (S)-2-Acetolactate <=> 3-Hydroxy-3-methyl-2-oxobutanoic acid (R05071, EC 1.1.1.86). Catalysed by ketol-acid reductoisomerase: ilvC (K6T36_14835).
(3) 3-Hydroxy-3-methyl-2-oxobutanoic acid <=> (R)-2,3-Dihydroxy-3-methylbutanoate. (R)-2,3-Dihydroxy-3-methylbutanoate + NADP+ <=> 3-Hydroxy-3-methyl-2-oxobutanoic acid + NADPH + H+ (R04440, EC 1.1.1.86). Catalysed by ketol-acid reductoisomerase: ilvC.
- Alternative to steps 2-3: (S)-2-Acetolactate => (R)-2,3-Dihydroxy-3-methylbutanoate. (R)-2,3-Dihydroxy-3-methylbutanoate + NADP+ <=> (S)-2-Acetolactate + NADPH + H+ (R04439, EC 1.1.1.86). Catalysed by ketol-acid reductoisomerase: ilvC.
(4) (R)-2,3-Dihydroxy-3-methylbutanoate <=> 3-Methyl-2-oxobutanoic acid. (R)-2,3-Dihydroxy-3-methylbutanoate <=> 3-Methyl-2-oxobutanoic acid + H2O (R04441, EC 4.2.1.9). Catalysed by dihydroxy-acid dehydratase: ilvD (K6T36_06470).
(5) 3-Methyl-2-oxobutanoic acid <=> L-Valine. L-Valine + 2-Oxoglutarate <=> 3-Methyl-2-oxobutanoic acid + L-Glutamate (R01214, EC 2.6.1.42). Catalysed by branched-chain amino acid aminotransferase: K6T36_10215, K6T36_13275.
(6) New starting compound: 2-Oxobutanoate <=> (S)-2-Aceto-2-hydroxybutanoate. Pyruvate + 2-Oxobutanoate <=> (S)-2-Aceto-2-hydroxybutanoate + CO2 (R08648, EC 2.2.1.6). Catalysed by acetolactate synthase I/II/III large subunit: K6T36_03840, ilvB; acetolactate synthase I/III small subunit: ilvN.
(7) (S)-2-Aceto-2-hydroxybutanoate <=> (R)-3-Hydroxy-3-methyl-2-oxopentanoate (R05069, EC 1.1.1.86). Catalysed by ketol-acid reductoisomerase: ilvC.
(8) (R)-3-Hydroxy-3-methyl-2-oxopentanoate <=> (R)-2,3-Dihydroxy-3-methylpentanoate. (R)-2,3-Dihydroxy-3-methylpentanoate + NADP+ <=> (R)-3-Hydroxy-3-methyl-2-oxopentanoate + NADPH + H+ (R05068, EC 1.1.1.86). Catalysed by ketol-acid reductoisomerase: ilvC.
(9) (R)-2,3-Dihydroxy-3-methylpentanoate <=> (S)-3-Methyl-2-oxopentanoic acid. (R)-2,3-Dihydroxy-3-methylpentanoate <=> (S)-3-Methyl-2-oxopentanoic acid + H2O (R05070, EC 4.2.1.9). Catalysed by dihydroxy-acid dehydratase: ilvD.
(10) (S)-3-Methyl-2-oxopentanoic acid <=> L-Isoleucine. L-Isoleucine + 2-Oxoglutarate <=> (S)-3-Methyl-2-oxopentanoic acid + L-Glutamate (R02199, EC 2.6.1.42). Catalysed by branched-chain amino acid aminotransferase: K6T36_10215, K6T36_13275.

## Histidine biosynthesis, PRPP => histidine (module M00026, complete in this genome)
(1) 5-Phospho-alpha-D-ribose 1-diphosphate <=> 1-(5-Phospho-D-ribosyl)-ATP. 1-(5-Phospho-D-ribosyl)-ATP + Diphosphate <=> ATP + 5-Phospho-alpha-D-ribose 1-diphosphate (R01071, EC 2.4.2.17). Catalysed by ATP phosphoribosyltransferase: hisG (K6T36_08835).
(2) 1-(5-Phospho-D-ribosyl)-ATP <=> Phosphoribosyl-AMP. 1-(5-Phospho-D-ribosyl)-ATP + H2O <=> Phosphoribosyl-AMP + Diphosphate (R04035, EC 3.6.1.31). Catalysed by phosphoribosyl-ATP pyrophosphohydrolase: hisE (K6T36_12140).
(3) Phosphoribosyl-AMP <=> 5-(5-Phospho-D-ribosylaminoformimino)-1-(5-phosphoribosyl)-imidazole-4-carboxamide. Phosphoribosyl-AMP + H2O <=> 5-(5-Phospho-D-ribosylaminoformimino)-1-(5-phosphoribosyl)-imidazole-4-carboxamide (R04037, EC 3.5.4.19). Catalysed by phosphoribosyl-AMP cyclohydrolase: hisI (K6T36_09015).
(4) 5-(5-Phospho-D-ribosylaminoformimino)-1-(5-phosphoribosyl)-imidazole-4-carboxamide <=> N-(5'-Phospho-D-1'-ribulosylformimino)-5-amino-1-(5''-phospho-D-ribosyl)-4-imidazolecarboxamide (R04640, EC 5.3.1.16). Catalysed by phosphoribosylformimino-5-aminoimidazole carboxamide ribotide isomerase: hisA (K6T36_09385).
(5) N-(5'-Phospho-D-1'-ribulosylformimino)-5-amino-1-(5''-phospho-D-ribosyl)-4-imidazolecarboxamide <=> D-erythro-1-(Imidazol-4-yl)glycerol 3-phosphate. N-(5'-Phospho-D-1'-ribulosylformimino)-5-amino-1-(5''-phospho-D-ribosyl)-4-imidazolecarboxamide + L-Glutamine <=> D-erythro-1-(Imidazol-4-yl)glycerol 3-phosphate + 1-(5'-Phosphoribosyl)-5-amino-4-imidazolecarboxamide + L-Glutamate (R04558, EC 4.3.2.10). Catalysed by imidazole glycerol-phosphate synthase subunit HisF: hisF (K6T36_00730); imidazole glycerol-phosphate synthase subunit HisH: hisH (K6T36_12150).
(6) D-erythro-1-(Imidazol-4-yl)glycerol 3-phosphate <=> 3-(Imidazol-4-yl)-2-oxopropyl phosphate. D-erythro-1-(Imidazol-4-yl)glycerol 3-phosphate <=> 3-(Imidazol-4-yl)-2-oxopropyl phosphate + H2O (R03457, EC 4.2.1.19). Catalysed by imidazoleglycerol-phosphate dehydratase: hisB (K6T36_09375).
(7) 3-(Imidazol-4-yl)-2-oxopropyl phosphate <=> L-Histidinol phosphate. L-Histidinol phosphate + 2-Oxoglutarate <=> 3-(Imidazol-4-yl)-2-oxopropyl phosphate + L-Glutamate (R03243, EC 2.6.1.9). Catalysed by histidinol-phosphate aminotransferase: hisC (K6T36_02980).
(8) L-Histidinol phosphate <=> L-Histidinol. L-Histidinol phosphate + H2O <=> L-Histidinol + Orthophosphate (R03013, EC 3.1.3.15). Catalysed by histidinol-phosphatase (PHP family): K6T36_03090.
(9) L-Histidinol <=> L-Histidinal. L-Histidinol + NAD+ <=> L-Histidinal + NADH + H+ (R03012, EC 1.1.1.23). Catalysed by histidinol dehydrogenase: hisD (K6T36_00915).
(10) L-Histidinal <=> L-Histidine. L-Histidinal + H2O + NAD+ <=> L-Histidine + NADH + H+ (R01163, EC 1.1.1.23). Catalysed by histidinol dehydrogenase: hisD.

## C5 isoprenoid biosynthesis, mevalonate pathway, archaea (module M00849, complete in this genome)
(1) Acetyl-CoA <=> Acetoacetyl-CoA. 2 Acetyl-CoA <=> CoA + Acetoacetyl-CoA (R00238, EC 2.3.1.16, 2.3.1.9). Catalysed by acetyl-CoA C-acetyltransferase: K6T36_01495, K6T36_01870, K6T36_11115, K6T36_13480; acetyl-CoA acyltransferase: K6T36_07835.
(2) Acetoacetyl-CoA + Acetyl-CoA <=> (S)-3-Hydroxy-3-methylglutaryl-CoA. (S)-3-Hydroxy-3-methylglutaryl-CoA + CoA <=> Acetyl-CoA + H2O + Acetoacetyl-CoA (R01978, EC 2.3.3.10). Catalysed by hydroxymethylglutaryl-CoA synthase: K6T36_01865, K6T36_15215.
(3) (S)-3-Hydroxy-3-methylglutaryl-CoA <=> (R)-Mevalonate. (R)-Mevalonate + CoA + 2 NADP+ <=> (S)-3-Hydroxy-3-methylglutaryl-CoA + 2 NADPH + 2 H+ (R02082, EC 1.1.1.34). Catalysed by hydroxymethylglutaryl-CoA reductase (NADPH): hmgA (K6T36_14990).
(4) (R)-Mevalonate <=> (R)-5-Phosphomevalonate. ATP + (R)-Mevalonate <=> ADP + (R)-5-Phosphomevalonate (R02245, EC 2.7.1.36). Catalysed by mevalonate kinase: mvk (K6T36_02380).
(5) (R)-5-Phosphomevalonate <=> trans-Anhydromevalonate 5-phosphate. Reaction R12894. No gene is listed for this step.
(6) trans-Anhydromevalonate 5-phosphate <=> Isopentenyl phosphate. Reaction R12895. No gene is listed for this step.
- Alternative to steps 5-6: (R)-5-Phosphomevalonate <=> Isopentenyl phosphate. (R)-5-Phosphomevalonate + ATP <=> Isopentenyl phosphate + ADP + Orthophosphate + CO2 (R10561, EC 4.1.1.99). Catalysed by phosphomevalonate decarboxylase: K6T36_02605.
(7) From the product of step 3: (R)-Mevalonate <=> (R)-Mevalonate 3-phosphate. Reaction R10779. No gene is listed for this step.
(8) (R)-Mevalonate 3-phosphate <=> (R)-Mevalonate 3,5-bisphosphate. Reaction R10780. No gene is listed for this step.
(9) (R)-Mevalonate 3,5-bisphosphate <=> Isopentenyl phosphate. Reaction R10781. No gene is listed for this step.
(10) Isopentenyl phosphate <=> Isopentenyl diphosphate. ATP + Isopentenyl phosphate <=> ADP + Isopentenyl diphosphate (R10093, EC 2.7.4.26). Catalysed by isopentenyl phosphate kinase: K6T36_02375.
(11) Isopentenyl diphosphate <=> Dimethylallyl diphosphate (R01123, EC 5.3.3.2). Catalysed by isopentenyl-diphosphate Delta-isomerase: K6T36_06840.

## Tryptophan biosynthesis, chorismate => tryptophan (module M00023, complete in this genome)
(1) Chorismate <=> Anthranilate. Chorismate + Ammonia <=> Anthranilate + Pyruvate + H2O (R00985, EC 4.1.3.27). Catalysed by anthranilate synthase component I: trpE (K6T36_06590), K6T36_10225; anthranilate synthase component II: K6T36_06595, K6T36_10220. Alternatively: Chorismate + L-Glutamine <=> Anthranilate + Pyruvate + L-Glutamate (R00986, EC 4.1.3.27). Catalysed by anthranilate synthase component I: trpE, K6T36_10225; anthranilate synthase component II: K6T36_06595, K6T36_10220.
(2) Anthranilate <=> N-(5-Phospho-D-ribosyl)anthranilate. N-(5-Phospho-D-ribosyl)anthranilate + Diphosphate <=> Anthranilate + 5-Phospho-alpha-D-ribose 1-diphosphate (R01073, EC 2.4.2.18). Catalysed by anthranilate phosphoribosyltransferase: trpD (K6T36_06580), K6T36_06630.
(3) N-(5-Phospho-D-ribosyl)anthranilate <=> 1-(2-Carboxyphenylamino)-1-deoxy-D-ribulose 5-phosphate (R03509, EC 5.3.1.24). Catalysed by phosphoribosylanthranilate isomerase: K6T36_06585.
(4) 1-(2-Carboxyphenylamino)-1-deoxy-D-ribulose 5-phosphate <=> Indoleglycerol phosphate. 1-(2-Carboxyphenylamino)-1-deoxy-D-ribulose 5-phosphate <=> Indoleglycerol phosphate + CO2 + H2O (R03508, EC 4.1.1.48). Catalysed by indole-3-glycerol phosphate synthase: K6T36_14050.
(5) Indoleglycerol phosphate <=> L-Tryptophan. L-Serine + Indoleglycerol phosphate <=> L-Tryptophan + D-Glyceraldehyde 3-phosphate + H2O (R02722, EC 4.2.1.20). Catalysed by tryptophan synthase alpha chain: trpA (K6T36_14060); tryptophan synthase beta chain: trpB (K6T36_14055).

## Threonine biosynthesis, aspartate => homoserine => threonine (module M00018, complete in this genome)
(1) L-Aspartate <=> 4-Phospho-L-aspartate. ATP + L-Aspartate <=> ADP + 4-Phospho-L-aspartate (R00480, EC 2.7.2.4). Catalysed by aspartate kinase: K6T36_08575.
(2) 4-Phospho-L-aspartate <=> L-Aspartate 4-semialdehyde. L-Aspartate 4-semialdehyde + Orthophosphate + NADP+ <=> 4-Phospho-L-aspartate + NADPH + H+ (R02291, EC 1.2.1.11). Catalysed by aspartate-semialdehyde dehydrogenase: asd (K6T36_01400).
(3) L-Aspartate 4-semialdehyde <=> L-Homoserine. L-Homoserine + NAD+ <=> L-Aspartate 4-semialdehyde + NADH + H+ (R01773, EC 1.1.1.3). Catalysed by homoserine dehydrogenase: K6T36_12405. Alternatively: L-Homoserine + NADP+ <=> L-Aspartate 4-semialdehyde + NADPH + H+ (R01775, EC 1.1.1.3). Catalysed by homoserine dehydrogenase: K6T36_12405.
(4) L-Homoserine <=> O-Phospho-L-homoserine. ATP + L-Homoserine <=> ADP + O-Phospho-L-homoserine (R01771, EC 2.7.1.39). Catalysed by homoserine kinase: K6T36_14910.
(5) O-Phospho-L-homoserine <=> L-Threonine. O-Phospho-L-homoserine + H2O <=> L-Threonine + Orthophosphate (R01466, EC 4.2.3.1). Catalysed by threonine synthase: K6T36_06120, K6T36_06320, K6T36_07795, thrC (K6T36_09565), K6T36_12935, K6T36_15155.

## Bacterioruberin biosynthesis, archaea, lycopene => bacterioruberin (module M01041, complete in this genome)
(1) Lycopene <=> Dihydroisopentenyldehydrorhodopin. Dimethylallyl diphosphate + Lycopene + H2O <=> Dihydroisopentenyldehydrorhodopin + Diphosphate (R12285, EC 2.5.1.150). Catalysed by lycopene elongase/hydratase (dihydrobisanhydrobacterioruberin-forming): K6T36_14340.
(2) Dihydroisopentenyldehydrorhodopin <=> Isopentenyldehydrorhodopin. Dihydroisopentenyldehydrorhodopin + Acceptor <=> Isopentenyldehydrorhodopin + Reduced acceptor (R12708, EC 1.3.99.37). Catalysed by 1-hydroxy-2-isopentenylcarotenoid 3,4-desaturase: crtI (K6T36_14335).
(3) Isopentenyldehydrorhodopin <=> Dihydrobisanhydrobacterioruberin. Dimethylallyl diphosphate + Isopentenyldehydrorhodopin + H2O <=> Dihydrobisanhydrobacterioruberin + Diphosphate (R12286, EC 2.5.1.150). Catalysed by lycopene elongase/hydratase (dihydrobisanhydrobacterioruberin-forming): K6T36_14340.
(4) Dihydrobisanhydrobacterioruberin <=> Bisanhydrobacterioruberin. Dihydrobisanhydrobacterioruberin + Acceptor <=> Bisanhydrobacterioruberin + Reduced acceptor (R12709, EC 1.3.99.37). Catalysed by 1-hydroxy-2-isopentenylcarotenoid 3,4-desaturase: crtI.
(5) Bisanhydrobacterioruberin <=> Monoanhydrobacterioruberin. Monoanhydrobacterioruberin <=> Bisanhydrobacterioruberin + H2O (R12712, EC 4.2.1.161). Catalysed by bisanhydrobacterioruberin hydratase: K6T36_14345.
(6) Monoanhydrobacterioruberin <=> Bacterioruberin. Bacterioruberin <=> Monoanhydrobacterioruberin + H2O (R12711, EC 4.2.1.161). Catalysed by bisanhydrobacterioruberin hydratase: K6T36_14345.

## Glyoxylate cycle (module M00012, complete in this genome)
(1) Acetyl-CoA + Oxaloacetate <=> Citrate. Citrate + CoA <=> Acetyl-CoA + H2O + Oxaloacetate (R00351, EC 2.3.3.5). Catalysed by 2-methylcitrate synthase: K6T36_11985.
(2) Citrate <=> cis-Aconitate. Citrate <=> cis-Aconitate + H2O (R01325, EC 4.2.1.3). Catalysed by aconitate hydratase A / 2-methylisocitrate dehydratase: K6T36_07670, K6T36_17070, acnA (K6T36_18160).
(3) cis-Aconitate <=> Isocitrate. Isocitrate <=> cis-Aconitate + H2O (R01900, EC 4.2.1.3). Catalysed by aconitate hydratase A / 2-methylisocitrate dehydratase: K6T36_07670, K6T36_17070, acnA.
(4) Isocitrate <=> Glyoxylate. Isocitrate <=> Succinate + Glyoxylate (R00479, EC 4.1.3.1). Catalysed by isocitrate/methylisocitrate lyase: aceA (K6T36_12745).
(5) Acetyl-CoA + Glyoxylate => (S)-Malate. L-Malyl-CoA <=> Acetyl-CoA + Glyoxylate (R00473, EC 4.1.3.24). Catalysed by bifunctional (S)-malyl-CoA lyase/thioesterase: K6T36_01385. Then: L-Malyl-CoA + H2O <=> (S)-Malate + CoA (R10612, EC 3.1.2.30). Catalysed by bifunctional (S)-malyl-CoA lyase/thioesterase: K6T36_01385.
(6) (S)-Malate <=> Oxaloacetate. (S)-Malate + NAD+ <=> Oxaloacetate + NADH + H+ (R00342, EC 1.1.1.37). Catalysed by malate dehydrogenase: K6T36_09330.

## Leucine biosynthesis, 2-oxoisovalerate => 2-oxoisocaproate (module M00432, complete in this genome)
(1) 3-Methyl-2-oxobutanoic acid + Acetyl-CoA <=> alpha-Isopropylmalate. alpha-Isopropylmalate + CoA <=> Acetyl-CoA + 3-Methyl-2-oxobutanoic acid + H2O (R01213, EC 2.3.3.13). Catalysed by 2-isopropylmalate synthase: K6T36_14820.
(2) alpha-Isopropylmalate <=> (2R,3S)-3-Isopropylmalate. alpha-Isopropylmalate <=> 2-Isopropylmaleate + H2O (R03968, EC 4.2.1.33). Catalysed by 3-isopropylmalate/(R)-2-methylmalate dehydratase large subunit: leuC (K6T36_14845); 3-isopropylmalate/(R)-2-methylmalate dehydratase small subunit: K6T36_14850. Then: (2R,3S)-3-Isopropylmalate <=> 2-Isopropylmaleate + H2O (R04001, EC 4.2.1.33). Catalysed by 3-isopropylmalate/(R)-2-methylmalate dehydratase large subunit: leuC; 3-isopropylmalate/(R)-2-methylmalate dehydratase small subunit: K6T36_14850.
(3) (2R,3S)-3-Isopropylmalate => 4-Methyl-2-oxopentanoate. (2R,3S)-3-Isopropylmalate + NAD+ <=> (2S)-2-Isopropyl-3-oxosuccinate + NADH + H+ (R04426, EC 1.1.1.85). Catalysed by 3-isopropylmalate dehydrogenase: K6T36_14855. Then: 4-Methyl-2-oxopentanoate + CO2 <=> (2S)-2-Isopropyl-3-oxosuccinate (R01652). Non-enzymatic.

## Heme biosynthesis, archaea, siroheme => heme (module M00847, complete in this genome)
(1) Siroheme <=> 12,18-Didecarboxysiroheme. Siroheme <=> 12,18-Didecarboxysiroheme + 2 CO2 (R12000, EC 4.1.1.111). Catalysed by siroheme decarboxylase: K6T36_06635, K6T36_06890.
(2) 12,18-Didecarboxysiroheme <=> Fe-coproporphyrin III (R12001). Catalysed by Fe-coproporphyrin III synthase: K6T36_17630.
(3) Fe-coproporphyrin III <=> Heme. Fe-coproporphyrin III + 2 S-Adenosyl-L-methionine <=> Heme + 2 CO2 + 2 5'-Deoxyadenosine + 2 L-Methionine (R12002, EC 1.3.98.6). Catalysed by AdoMet-dependent heme synthase: K6T36_17645. Alternatively: Fe-coproporphyrin III + 2 Hydrogen peroxide <=> Heme + 2 CO2 + 4 H2O (R11522, EC 1.3.98.5). Catalysed by hydrogen peroxide-dependent heme synthase: K6T36_07495.

## C10-C20 isoprenoid biosynthesis, bacteria (module M00364, complete in this genome)
(1) Dimethylallyl diphosphate + Isopentenyl diphosphate <=> Geranyl diphosphate. Dimethylallyl diphosphate + Isopentenyl diphosphate <=> Diphosphate + Geranyl diphosphate (R01658, EC 2.5.1.1). Catalysed by geranylgeranyl diphosphate synthase, type I: K6T36_01780, K6T36_13085.
(2) Geranyl diphosphate + Isopentenyl diphosphate <=> trans,trans-Farnesyl diphosphate. Geranyl diphosphate + Isopentenyl diphosphate <=> Diphosphate + trans,trans-Farnesyl diphosphate (R02003, EC 2.5.1.10). Catalysed by geranylgeranyl diphosphate synthase, type I: K6T36_01780, K6T36_13085.
(3) trans,trans-Farnesyl diphosphate + Isopentenyl diphosphate <=> Geranylgeranyl diphosphate. trans,trans-Farnesyl diphosphate + Isopentenyl diphosphate <=> Diphosphate + Geranylgeranyl diphosphate (R02061, EC 2.5.1.29). Catalysed by geranylgeranyl diphosphate synthase, type I: K6T36_01780, K6T36_13085.

## Cysteine biosynthesis, serine => cysteine (module M00021, complete in this genome)
(1) L-Serine <=> O-Acetyl-L-serine. L-Serine + Acetyl-CoA <=> O-Acetyl-L-serine + CoA (R00586, EC 2.3.1.30). Catalysed by serine O-acetyltransferase: K6T36_00250.
(2) O-Acetyl-L-serine + Hydrogen sulfide <=> L-Cysteine. O-Acetyl-L-serine + Hydrogen sulfide <=> L-Cysteine + Acetate (R00897, EC 2.5.1.47). Catalysed by cysteine synthase: K6T36_04160.

## Lysine biosynthesis, DAP aminotransferase pathway, aspartate => lysine (module M00527, partly present)
(1) L-Aspartate <=> 4-Phospho-L-aspartate. Reaction R00480 (K6T36_08575), as in step 1 of module M00018.
(2) 4-Phospho-L-aspartate <=> L-Aspartate 4-semialdehyde. Reaction R02291 (asd), as in step 2 of module M00018.
(3) L-Aspartate 4-semialdehyde <=> (2S,4S)-4-Hydroxy-2,3,4,5-tetrahydrodipicolinate. L-Aspartate 4-semialdehyde + Pyruvate <=> (2S,4S)-4-Hydroxy-2,3,4,5-tetrahydrodipicolinate + H2O (R10147, EC 4.3.3.7). Catalysed by 4-hydroxy-tetrahydrodipicolinate synthase: dapA (K6T36_00315).
(4) (2S,4S)-4-Hydroxy-2,3,4,5-tetrahydrodipicolinate <=> 2,3,4,5-Tetrahydrodipicolinate. 2,3,4,5-Tetrahydrodipicolinate + NAD+ + H2O <=> (2S,4S)-4-Hydroxy-2,3,4,5-tetrahydrodipicolinate + NADH + H+ (R04198, EC 1.17.1.8). Catalysed by 4-hydroxy-tetrahydrodipicolinate reductase: dapB (K6T36_00320). Alternatively: 2,3,4,5-Tetrahydrodipicolinate + NADP+ + H2O <=> (2S,4S)-4-Hydroxy-2,3,4,5-tetrahydrodipicolinate + NADPH + H+ (R04199, EC 1.17.1.8). Catalysed by 4-hydroxy-tetrahydrodipicolinate reductase: dapB.
(5) 2,3,4,5-Tetrahydrodipicolinate <=> LL-2,6-Diaminoheptanedioate. Reaction R07613. No gene is listed for this step.
(6) LL-2,6-Diaminoheptanedioate <=> meso-2,6-Diaminoheptanedioate (R02735, EC 5.1.1.7). Catalysed by diaminopimelate epimerase: dapF (K6T36_00335).
(7) meso-2,6-Diaminoheptanedioate <=> L-Lysine. meso-2,6-Diaminoheptanedioate <=> L-Lysine + CO2 (R00451, EC 4.1.1.20). Catalysed by diaminopimelate decarboxylase: lysA (K6T36_00330).

## Siroheme biosynthesis, glutamyl-tRNA => siroheme (module M00846, partly present)
(1) L-Glutamyl-tRNA(Glu) <=> (S)-4-Amino-5-oxopentanoate. L-Glutamyl-tRNA(Glu) + NADPH + H+ <=> (S)-4-Amino-5-oxopentanoate + tRNA(Glu) + NADP+ (R04109, EC 1.2.1.70). Catalysed by glutamyl-tRNA reductase: hemA (K6T36_06880).
(2) (S)-4-Amino-5-oxopentanoate <=> 5-Aminolevulinate. 5-Aminolevulinate <=> (S)-4-Amino-5-oxopentanoate (R02272, EC 5.4.3.8). Catalysed by glutamate-1-semialdehyde 2,1-aminomutase: K6T36_09920.
(3) 5-Aminolevulinate <=> Porphobilinogen. 2 5-Aminolevulinate <=> Porphobilinogen + 2 H2O (R00036, EC 4.2.1.24). Catalysed by porphobilinogen synthase: hemB (K6T36_07870).
(4) Porphobilinogen <=> Hydroxymethylbilane. 4 Porphobilinogen + H2O <=> Hydroxymethylbilane + 4 Ammonia (R00084, EC 2.5.1.61). Catalysed by hydroxymethylbilane synthase: hemC (K6T36_09900).
(5) Hydroxymethylbilane <=> Uroporphyrinogen III. Hydroxymethylbilane <=> Uroporphyrinogen III + H2O (R03165, EC 4.2.1.75). Catalysed by uroporphyrinogen-III synthase: K6T36_09910.
(6) Uroporphyrinogen III <=> Precorrin 2. 2 S-Adenosyl-L-methionine + Uroporphyrinogen III <=> 2 S-Adenosyl-L-homocysteine + Precorrin 2 (R03194, EC 2.1.1.107). Catalysed by uroporphyrin-III C-methyltransferase: cobA (K6T36_09905).
(7) Precorrin 2 <=> Sirohydrochlorin. Precorrin 2 + NAD+ <=> Sirohydrochlorin + NADH + H+ (R03947, EC 1.3.1.76). Catalysed by precorrin-2 dehydrogenase: K6T36_06885.
(8) Sirohydrochlorin <=> Siroheme. Reaction R02864. No gene is listed for this step.

## Shikimate pathway, phosphoenolpyruvate + erythrose-4P => chorismate (module M00022, partly present)
(1) Phosphoenolpyruvate + D-Erythrose 4-phosphate <=> 2-Dehydro-3-deoxy-D-arabino-heptonate 7-phosphate. Reaction R01826. No gene is listed for this step.
(2) 2-Dehydro-3-deoxy-D-arabino-heptonate 7-phosphate <=> 3-Dehydroquinate. Reaction R03083. No gene is listed for this step.
(3) 3-Dehydroquinate <=> 3-Dehydroshikimate. 3-Dehydroquinate <=> 3-Dehydroshikimate + H2O (R03084, EC 4.2.1.10). Catalysed by 3-dehydroquinate dehydratase I: K6T36_14095.
(4) 3-Dehydroshikimate <=> Shikimate. Shikimate + NADP+ <=> 3-Dehydroshikimate + NADPH + H+ (R02413, EC 1.1.1.25). Catalysed by shikimate dehydrogenase: K6T36_10235.
(5) Shikimate <=> Shikimate 3-phosphate. ATP + Shikimate <=> ADP + Shikimate 3-phosphate (R02412, EC 2.7.1.71). Catalysed by shikimate kinase: K6T36_02805.
(6) Shikimate 3-phosphate <=> 5-O-(1-Carboxyvinyl)-3-phosphoshikimate. Phosphoenolpyruvate + Shikimate 3-phosphate <=> Orthophosphate + 5-O-(1-Carboxyvinyl)-3-phosphoshikimate (R03460, EC 2.5.1.19). Catalysed by 3-phosphoshikimate 1-carboxyvinyltransferase: aroA (K6T36_02890).
(7) 5-O-(1-Carboxyvinyl)-3-phosphoshikimate <=> Chorismate. 5-O-(1-Carboxyvinyl)-3-phosphoshikimate <=> Chorismate + Orthophosphate (R01714, EC 4.2.3.5). Catalysed by chorismate synthase: aroC (K6T36_02910).

## Menaquinone biosynthesis, chorismate (+ polyprenyl-PP) => menaquinol (module M00116, partly present)
(1) Chorismate <=> Isochorismate (R01717, EC 5.4.4.2). Catalysed by menaquinone-specific isochorismate synthase: K6T36_05395.
(2) Isochorismate <=> 2-Succinyl-5-enolpyruvyl-6-hydroxy-3-cyclohexene-1-carboxylate. Isochorismate + 2-Oxoglutarate <=> 2-Succinyl-5-enolpyruvyl-6-hydroxy-3-cyclohexene-1-carboxylate + CO2 (R08165, EC 2.2.1.9). Catalysed by 2-succinyl-5-enolpyruvyl-6-hydroxy-3-cyclohexene-1-carboxylate synthase: menD (K6T36_04700).
(3) 2-Succinyl-5-enolpyruvyl-6-hydroxy-3-cyclohexene-1-carboxylate <=> (1R,6R)-6-Hydroxy-2-succinylcyclohexa-2,4-diene-1-carboxylate. Reaction R08166. No gene is listed for this step.
(4) (1R,6R)-6-Hydroxy-2-succinylcyclohexa-2,4-diene-1-carboxylate <=> 2-Succinylbenzoate. Reaction R04031. No gene is listed for this step.
(5) 2-Succinylbenzoate <=> 2-Succinylbenzoyl-CoA. ATP + 2-Succinylbenzoate + CoA <=> AMP + Diphosphate + 2-Succinylbenzoyl-CoA (R04030, EC 6.2.1.26). Catalysed by o-succinylbenzoate---CoA ligase: K6T36_04995.
(6) 2-Succinylbenzoyl-CoA <=> 1,4-Dihydroxy-2-naphthoyl-CoA. 2-Succinylbenzoyl-CoA <=> 1,4-Dihydroxy-2-naphthoyl-CoA + H2O (R07263, EC 4.1.3.36). Catalysed by naphthoate synthase: K6T36_04685.
(7) 1,4-Dihydroxy-2-naphthoyl-CoA <=> 1,4-Dihydroxy-2-naphthoate. Reaction R07262. No gene is listed for this step.
(8) 1,4-Dihydroxy-2-naphthoate + all-trans-Polyprenyl diphosphate <=> Demethylmenaquinol. all-trans-Polyprenyl diphosphate + 1,4-Dihydroxy-2-naphthoate <=> Demethylmenaquinol + Diphosphate + CO2 (R10757, EC 2.5.1.74). Catalysed by 1,4-dihydroxy-2-naphthoate polyprenyltransferase: K6T36_04675.
(9) Demethylmenaquinol <=> Menaquinol. Reaction R09736. No gene is listed for this step.

## Ornithine-ammonia cycle (module M00978, partly present)
(1) Ammonia <=> L-Glutamine. ATP + L-Glutamate + Ammonia <=> ADP + Orthophosphate + L-Glutamine (R00253, EC 6.3.1.2). Catalysed by glutamine synthetase: glnA (K6T36_09620).
(2) L-Glutamine <=> Carbamoyl phosphate. 2 ATP + L-Glutamine + HCO3- + H2O <=> 2 ADP + Orthophosphate + L-Glutamate + Carbamoyl phosphate (R00575, EC 6.3.5.5). Catalysed by carbamoyl-phosphate synthase large subunit: carB (K6T36_13950); carbamoyl-phosphate synthase small subunit: carA (K6T36_06850).
(3) Carbamoyl phosphate <=> L-Citrulline. Carbamoyl phosphate + L-Ornithine <=> Orthophosphate + L-Citrulline (R01398, EC 2.1.3.3). Catalysed by ornithine carbamoyltransferase: argF (K6T36_09855).
(4) L-Citrulline <=> N-(L-Arginino)succinate. ATP + L-Citrulline + L-Aspartate <=> AMP + Diphosphate + N-(L-Arginino)succinate (R01954, EC 6.3.4.5). Catalysed by argininosuccinate synthase: K6T36_09895.
(5) N-(L-Arginino)succinate <=> L-Arginine. N-(L-Arginino)succinate <=> Fumarate + L-Arginine (R01086, EC 4.3.2.1). Catalysed by argininosuccinate lyase: argH (K6T36_09890).
(6) L-Arginine <=> CO2 + Ammonia. Reaction R13308. No gene is listed for this step.

## Pantothenate biosynthesis, valine/L-aspartate => pantothenate (module M00119, partly present)
(1) L-Valine <=> 3-Methyl-2-oxobutanoic acid. Reaction R01214 (K6T36_10215, K6T36_13275), as in step 5 of module M00019.
(2) 3-Methyl-2-oxobutanoic acid <=> 2-Dehydropantoate. 5,10-Methylenetetrahydrofolate + 3-Methyl-2-oxobutanoic acid + H2O <=> Tetrahydrofolate + 2-Dehydropantoate (R01226, EC 2.1.2.11). Catalysed by 3-methyl-2-oxobutanoate hydroxymethyltransferase: panB (K6T36_01340).
(3) 2-Dehydropantoate <=> (R)-Pantoate. (R)-Pantoate + NADP+ <=> 2-Dehydropantoate + NADPH + H+ (R02472, EC 1.1.1.169). Catalysed by 2-dehydropantoate 2-reductase: K6T36_09470.
(4) New starting compound: L-Aspartate <=> beta-Alanine. L-Aspartate <=> beta-Alanine + CO2 (R00489, EC 4.1.1.11). Catalysed by tyrosine decarboxylase / aspartate 1-decarboxylase: mfnA (K6T36_00165).
(5) (R)-Pantoate + beta-Alanine <=> Pantothenate. Reaction R02473. No gene is listed for this step.

## Phenylalanine biosynthesis, chorismate => phenylpyruvate => phenylalanine (module M00024, partly present)
(1) Chorismate <=> Prephenate (R01715, EC 5.4.99.5). Catalysed by chorismate mutase: K6T36_02810.
(2) Prephenate <=> Phenylpyruvate. Prephenate <=> Phenylpyruvate + H2O + CO2 (R01373, EC 4.2.1.51). Catalysed by prephenate dehydratase: pheA (K6T36_12145).
(3) Phenylpyruvate <=> L-Phenylalanine. L-Phenylalanine + 2-Oxoglutarate <=> Phenylpyruvate + L-Glutamate (R00694, EC 2.6.1.1, 2.6.1.9). Catalysed by aspartate aminotransferase: K6T36_04345, K6T36_05915, K6T36_10920; histidinol-phosphate aminotransferase: hisC.

## Further reactions
- trans,trans-Farnesyl diphosphate <=> Presqualene diphosphate. 2 trans,trans-Farnesyl diphosphate <=> Diphosphate + Presqualene diphosphate (R00702, EC 2.5.1.21). Catalysed by farnesyl-diphosphate farnesyltransferase: K6T36_05175.
- Presqualene diphosphate <=> Squalene. Presqualene diphosphate + NADPH + H+ <=> Diphosphate + Squalene + NADP+ (R02872, EC 2.5.1.21). Catalysed by farnesyl-diphosphate farnesyltransferase: K6T36_05175.
- 3-Oxo-OPC8-CoA <=> OPC6-CoA. OPC6-CoA + Acetyl-CoA <=> CoA + 3-Oxo-OPC8-CoA (R07891, EC 2.3.1.16). Catalysed by acetyl-CoA acyltransferase: K6T36_07835.
- 3-Oxo-OPC6-CoA <=> OPC4-CoA. OPC4-CoA + Acetyl-CoA <=> CoA + 3-Oxo-OPC6-CoA (R07895, EC 2.3.1.16). Catalysed by acetyl-CoA acyltransferase: K6T36_07835.
- 3-Oxo-OPC4-CoA <=> (+)-7-Isojasmonic acid CoA. (+)-7-Isojasmonic acid CoA + Acetyl-CoA <=> CoA + 3-Oxo-OPC4-CoA (R07899, EC 2.3.1.16). Catalysed by acetyl-CoA acyltransferase: K6T36_07835.
- Geranylgeranyl diphosphate <=> Prephytoene diphosphate. 2 Geranylgeranyl diphosphate <=> Diphosphate + Prephytoene diphosphate (R02065, EC 2.5.1.32). Catalysed by 15-cis-phytoene synthase: K6T36_14350.
- Prephytoene diphosphate <=> 15-cis-Phytoene. Prephytoene diphosphate <=> Diphosphate + 15-cis-Phytoene (R04218, EC 2.5.1.32). Catalysed by 15-cis-phytoene synthase: K6T36_14350.
- (5S,6S)-6-Amino-5-hydroxycyclohexa-1,3-diene-1-carboxylate <=> (1R,6S)-6-Amino-5-oxocyclohex-2-ene-1-carboxylate (R09707, EC 5.3.3.17). Catalysed by trans-2,3-dihydro-3-hydroxyanthranilate isomerase: K6T36_04210.
- L-Glutamate <=> L-Glutamyl-tRNA(Glu). tRNA(Glu) + L-Glutamate + ATP <=> L-Glutamyl-tRNA(Glu) + Diphosphate + AMP (R05578, EC 6.1.1.17). Catalysed by glutamyl-tRNA synthetase: K6T36_02465.
- 2-Phosphoglycolate <=> Glycolate. 2-Phosphoglycolate + H2O <=> Glycolate + Orthophosphate (R01334, EC 3.1.3.18). Catalysed by phosphoglycolate phosphatase: K6T36_01350, K6T36_06860; phosphoglycolate phosphatase: K6T36_04910.
- Glyoxylate + L-Glutamate <=> 2-Oxoglutarate + Glycine. Glycine + 2-Oxoglutarate <=> Glyoxylate + L-Glutamate (R00372, EC 2.6.1.44). Catalysed by alanine-glyoxylate transaminase / serine-glyoxylate transaminase / serine-pyruvate transaminase: K6T36_04060.
- Glycine <=> L-Serine. 5,10-Methylenetetrahydrofolate + Glycine + H2O <=> Tetrahydrofolate + L-Serine (R00945, EC 2.1.2.1). Catalysed by glycine hydroxymethyltransferase: K6T36_01600.
- L-Serine + Glyoxylate <=> Hydroxypyruvate + Glycine (R00588, EC 2.6.1.45). Catalysed by alanine-glyoxylate transaminase / serine-glyoxylate transaminase / serine-pyruvate transaminase: K6T36_04060.
- Glycine <=> Ammonia. Glycine + Tetrahydrofolate + NAD+ <=> 5,10-Methylenetetrahydrofolate + Ammonia + CO2 + NADH + H+ (R01221, EC 1.4.1.27). Catalysed by glycine cleavage system P protein (glycine dehydrogenase) subunit 1: gcvPA (K6T36_12710); glycine cleavage system P protein (glycine dehydrogenase) subunit 2: gcvPB (K6T36_12715); dihydrolipoyl dehydrogenase: lpdA (K6T36_07995); glycine cleavage system T protein (aminomethyltransferase): K6T36_12255, gcvT (K6T36_12690); glycine cleavage system H protein: gcvH (K6T36_12695).
- D-Ribulose 5-phosphate <=> L-3,4-Dihydroxybutan-2-one 4-phosphate. D-Ribulose 5-phosphate <=> L-3,4-Dihydroxybutan-2-one 4-phosphate + Formate (R07281, EC 4.1.99.12). Catalysed by 3,4-dihydroxy 2-butanone 4-phosphate synthase: ribB (K6T36_13260).
- 5-Amino-6-(1-D-ribitylamino)uracil + L-3,4-Dihydroxybutan-2-one 4-phosphate <=> 6,7-Dimethyl-8-(D-ribityl)lumazine. 5-Amino-6-(1-D-ribitylamino)uracil + L-3,4-Dihydroxybutan-2-one 4-phosphate <=> 6,7-Dimethyl-8-(D-ribityl)lumazine + 2 H2O + Orthophosphate (R04457, EC 2.5.1.78). Catalysed by 6,7-dimethyl-8-ribityllumazine synthase: ribH (K6T36_05910).
- 6,7-Dimethyl-8-(D-ribityl)lumazine <=> Riboflavin. 2 6,7-Dimethyl-8-(D-ribityl)lumazine <=> Riboflavin + 5-Amino-6-(1-D-ribitylamino)uracil (R00066, EC 2.5.1.9). Catalysed by riboflavin synthase: K6T36_12025.
- FMN <=> FAD. ATP + FMN <=> Diphosphate + FAD (R00161, EC 2.7.7.2). Catalysed by FAD synthetase: K6T36_01565.
- D-Mannose 6-phosphate <=> D-Mannose 1-phosphate (R01818, EC 5.4.2.8). Catalysed by phosphomannomutase / phosphoglucomutase: glmM (K6T36_09030).
- D-Mannose 1-phosphate <=> GDP-mannose. GTP + D-Mannose 1-phosphate <=> Diphosphate + GDP-mannose (R00885, EC 2.7.7.13). Catalysed by mannose-1-phosphate guanylyltransferase: K6T36_09570.
